Nitrogen cycle - Lacipirellula limnantheis
KEGG pathway llh01310
Organism: Lacipirellula limnantheis (Prokaryotes > Bacteria > Planctomycetota > Lacipirellula)
Genes are placed on KEGG's reference pathway by orthology. The organism may not use every step.
Class: Pathway map

This map is essentially the same as map00910 Nitrogen metabolism, but an emphasis here is how chemical compounds are transformed as a biogeochemical cycle and how different microorganisms are involved in specific transformation processes represented by KEGG module M numbers. They include: nitrogen fixation of converting atmospheric nitrogen to ammonia by diazotrophs, such as Rhizobium and Klebsiella, nitrification or oxidation of ammonia to nitrite and nitrate by denitrifying bacteria, such as Nitrosospira, denitrification or reduction of nitrate ultimately to molecular nitrogen by denitrifying bacteria, such as Pseudomonas, dissimilatory nitrate reduction from nitrate to ammonia by many bacteria including Enterobacteria, and annamox or anaerobic ammonium oxidation for conversion of nitrite and ammonium ion directly to molecular nitrogen by certain Planctomycetota. In the nitrogen cycle, eukaryotes are involved only in the energy-consuming assimilatory nitrate reduction. More details of organism groups responsible for each transformation step can be viewed from Taxonomy mapping.

## Dissimilatory nitrate reduction, nitrate => ammonia (module M00530, partly present)
Step 1: Nitrate => Nitrite. Nitrite + Acceptor + H2O <=> Nitrate + Reduced acceptor (R00798, EC 1.7.99.-). Catalysed by assimilatory nitrate reductase catalytic subunit: nasC (I41_09510).
Step 2: Nitrite => Ammonia. Ammonia + 2 H2O + 6 Ferricytochrome c <=> Nitrite + 6 Ferrocytochrome c + 6 H+ (R05712, EC 1.7.2.2). Catalysed by nitrite reductase (cytochrome c-552): nrfA (I41_09450); cytochrome c nitrite reductase small subunit: nrfH (I41_09460).

## Further reactions
Nitric oxide => Nitrous oxide. 2 Nitric oxide + 2 Ferrocytochrome c + 2 H+ <=> Nitrous oxide + 2 Ferricytochrome c + H2O (R00294, EC 1.7.2.5). Catalysed by nitric oxide reductase subunit B: norB (I41_09420).
